411485.10 (emmamglass/ProbioticsAndWomensHealth): Pyrimidine metabolism
Organism: Faecalibacterium prausnitzii M21/2
62 reactions and 57 genes.
The model file names no subsystems; reactions are grouped by the subsystem or pathway that their identifiers have in BiGG, VMH, KEGG or MetaCyc, so a group may be only a fragment of its pathway.
The model names genes by KEGG entries, such as emt:CPZ25_014430. These are probably homologs, not this organism's own genes.

1. 5'-Nucleotidase (Dcmp) (rxn29952_c), EC 3.1.3.-, 3.1.3.5
   dCMP + H2O => Deoxycytidine + Phosphate  (cytosol)
   Genes: emt:CPZ25_014430 or fpa:FPR_16530 or fpa:FPR_18450 or bih:BIP78_1623 or ibu:IB211_02953c or obj:EIO64_03180 or fpra:CG447_02090 or bpro:PMF13cell1_04066 or fpa:FPR_07860

2. Deoxycytidine aminohydrolase (rxn01800_c), EC 3.5.4.14, 3.5.4.5
   H2O + H+ + Deoxycytidine <=> NH3 + Deoxyuridine  (cytosol)
   Genes: fpa:FPR_20760 or dau:Daud_2046

3. deoxyuridine:orthophosphate 2-deoxy-D-ribosyltransferase (rxn01799_c), EC 2.4.2.1, 2.4.2.23, 2.4.2.3
   Phosphate + Deoxyuridine <=> Uracil + deoxyribose-1-phosphate  (cytosol)
   Genes: fpa:FPR_20750 or fpa:FPR_21760 or apv:Apar_0977 or fpa:FPR_06940

4. Uridine:Phosphate Alpha-D-Ribosyltransferase (rxn01366_c), EC 2.4.2.2, 2.4.2.3
   Phosphate + Uridine <=> Uracil + Ribose 1-phosphate  (cytosol)
   Genes: fpa:FPR_21760

5. UMP diphosphorylase (rxn29942_c), EC 2.4.2.9
   Uracil + PRPP => PPi + H+ + UMP  (cytosol)
   Genes: fpa:FPR_06040

6. Rxnqt-4150 (rxn31059_c), EC 3.1.3.5
   UMP + H2O => Uridine + Phosphate  (cytosol)
   Genes: emt:CPZ25_014430 or fpa:FPR_18450 or bih:BIP78_1623 or ibu:IB211_02953c or obj:EIO64_03180 or fpra:CG447_02090 or bpro:PMF13cell1_04066 or fpa:FPR_07860

7. ITP:uridine 5'-phosphotransferase (rxn00715_c), EC 2.7.1.48
   ITP + Uridine <=> IDP + H+ + UMP  (cytosol)
   Genes: fpa:FPR_27720 or fpa:FPR_13360 or ruk:A4V00_06525

8. ITP:cytidine 5'-phosphotransferase (rxn00707_c), EC 2.7.1.48
   ITP + Cytidine <=> CMP + H+ + IDP  (cytosol)
   Genes: fpa:FPR_27720 or fpa:FPR_13360 or ruk:A4V00_06525

9. dUTP:uridine 5'-phosphotransferase (rxn01679_c), EC 2.7.1.48
   dUTP + Uridine <=> dUDP + H+ + UMP  (cytosol)
   Genes: fpa:FPR_27720 or fpa:FPR_13360 or ruk:A4V00_06525

10. dGTP:uridine 5'-phosphotransferase (rxn01370_c), EC 2.7.1.48
   dGTP + Uridine <=> H+ + UMP + dGDP  (cytosol)
   Genes: fpa:FPR_27720 or fpa:FPR_13360 or ruk:A4V00_06525

11. GTP:uridine 5'-phosphotransferase (rxn38833_c), EC 2.7.1.48
   GTP + Uridine <=> GDP + H+ + UMP  (cytosol)
   Genes: fpa:FPR_27720 or fpa:FPR_13360 or ruk:A4V00_06525

12. UTP:uridine 5'-phosphotransferase (rxn00712_c), EC 2.7.1.48
   UTP + Uridine <=> UDP + H+ + UMP  (cytosol)
   Genes: fpa:FPR_27720 or fpa:FPR_13360 or ruk:A4V00_06525

13. dCTP:uridine 5'-phosphotransferase (rxn01674_c), EC 2.7.1.48
   Uridine + dCTP <=> H+ + UMP + dCDP  (cytosol)
   Genes: fpa:FPR_27720 or fpa:FPR_13360 or ruk:A4V00_06525

14. dTTP:uridine 5'-phosphotransferase (rxn01516_c), EC 2.7.1.48
   Uridine + TTP <=> H+ + UMP + dTDP  (cytosol)
   Genes: fpa:FPR_27720 or fpa:FPR_13360 or ruk:A4V00_06525

15. ATP:uridine 5'-phosphotransferase (rxn38831_c), EC 2.7.1.48
   ATP + Uridine <=> ADP + H+ + UMP  (cytosol)
   Genes: fpa:FPR_27720 or fpa:FPR_13360 or ruk:A4V00_06525

16. dATP:uridine 5'-phosphotransferase (rxn01129_c), EC 2.7.1.48
   dATP + Uridine <=> H+ + UMP + dADP  (cytosol)
   Genes: fpa:FPR_27720 or fpa:FPR_13360 or ruk:A4V00_06525

17. Ump Kinase (rxn32095_c), EC 2.7.4.14, 2.7.4.22, 2.7.4.4
   ATP + H+ + UMP <=> ADP + UDP  (cytosol)
   Genes: awo:Awo_c05220 or fpa:FPR_02100 or fpa:FPR_24360

18. dATP:cytidine 5'-phosphotransferase (rxn01128_c), EC 2.7.1.48
   dATP + Cytidine <=> CMP + H+ + dADP  (cytosol)
   Genes: fpa:FPR_27720 or fpa:FPR_13360 or ruk:A4V00_06525

19. dTTP:cytidine 5'-phosphotransferase (rxn01515_c), EC 2.7.1.48
   TTP + Cytidine <=> dTDP + CMP + H+  (cytosol)
   Genes: fpa:FPR_27720 or fpa:FPR_13360 or ruk:A4V00_06525

20. Thymidylate Kinase (rxn33672_c), EC 2.7.4.12, 2.7.4.13, 2.7.4.9
   ATP + H+ + dTMP <=> ADP + dTDP  (cytosol)
   Genes: fpa:FPR_29970

21. dCTP:cytidine 5'-phosphotransferase (rxn01705_c), EC 2.7.1.48
   dCTP + Cytidine <=> dCDP + CMP + H+  (cytosol)
   Genes: fpa:FPR_27720 or fpa:FPR_13360 or ruk:A4V00_06525

22. 2'-Deoxycytidine diphosphate:oxidized-thioredoxin 2'-oxidoreductase (rxn30430_c), EC 1.17.4.1
   CDP + trdrd <=> H2O + dCDP + trdox  (cytosol)
   Genes: fac:FACI_IFERC01G0651 or fpa:FPR_04280 or oaq:DZC78_11955 or fpa:FPR_04270

23. Cytidylate Kinase (rxn28376_c), EC 2.7.4.14, 2.7.4.25
   ATP + H+ + dCMP <=> ADP + dCDP  (cytosol)
   Genes: awo:Awo_c05220 or fpa:FPR_02100

24. Thioredoxin Reductase (Nadph) (rxn32758_c), EC 1.6.4.5, 1.8.1.9
   trdox + NADPH + H+ <=> trdrd + NADP  (cytosol)
   Genes: fpa:FPR_10090 or mauu:NCTC10437_03774 or sphs:ETR14_20825 or bprs:CK3_07190 or fpa:FPR_04320

25. 2'-Deoxyuridine 5'-diphosphate:oxidized-thioredoxin (rxn30431_c), EC 1.17.4.1
   UDP + trdrd <=> H2O + dUDP + trdox  (cytosol)
   Genes: fac:FACI_IFERC01G0651 or fpa:FPR_04280 or oaq:DZC78_11955 or fpa:FPR_04270

26. dUTP:cytidine 5'-phosphotransferase (rxn01706_c), EC 2.7.1.48
   dUTP + Cytidine <=> CMP + H+ + dUDP  (cytosol)
   Genes: fpa:FPR_27720 or fpa:FPR_13360 or ruk:A4V00_06525

27. ATP:dUMP phosphotransferase (rxn30447_c), EC 2.7.4.4, 2.7.4.9
   ATP + H+ + dUMP <=> ADP + dUDP  (cytosol)
   Genes: fpa:FPR_29970

28. dGTP:cytidine 5'-phosphotransferase (rxn01510_c), EC 2.7.1.48
   dGTP + Cytidine <=> CMP + H+ + dGDP  (cytosol)
   Genes: fpa:FPR_27720 or fpa:FPR_13360 or ruk:A4V00_06525

29. Cytidine Deaminase (rxn33463_c), EC 3.5.4.5
   H2O + H+ + Cytidine <=> NH3 + Uridine  (cytosol)
   Genes: fpa:FPR_20760 or dau:Daud_2046

30. Uracil,Fmnh2:Oxygen Oxidoreductase (Uracil Hydroxylating, Ring-Opening) (rxn16776_c), EC 1.14.99.46
   O2 + Uracil + FMNH2 => (2Z)-3-(carbamoylamino)prop-2-eneperoxoic acid + FMN  (cytosol)
   Genes: swi:Swit_4109

31. Cytidine:orthophosphate alpha-D-ribosyltransferase (rxn01648_c), EC 2.4.2.2
   Cytosine + Ribose 1-phosphate => Phosphate + Cytidine  (cytosol)
   Genes: fpa:FPR_21760

32. UTP:cytidine 5'-phosphotransferase (rxn00368_c), EC 2.7.1.48
   UTP + Cytidine <=> UDP + CMP + H+  (cytosol)
   Genes: fpa:FPR_27720 or fpa:FPR_13360 or ruk:A4V00_06525

33. ATP:cytidine 5'-phosphotransferase (rxn00365_c), EC 2.7.1.-, 2.7.1.213, 2.7.1.48
   ATP + Cytidine <=> ADP + CMP + H+  (cytosol)
   Genes: fpa:FPR_27720 or fpa:FPR_13360 or ruk:A4V00_06525

34. GTP:cytidine 5'-phosphotransferase (rxn00369_c), EC 2.7.1.-, 2.7.1.48
   GTP + Cytidine <=> GDP + CMP + H+  (cytosol)
   Genes: fpa:FPR_27720 or fpa:FPR_13360 or ruk:A4V00_06525

35. Thymidine:Phosphate Deoxy-Alpha-D-Ribosyltransferase (rxn01146_c), EC 2.4.2.2, 2.4.2.4
   Phosphate + Thymidine <=> Thymine + deoxyribose-1-phosphate  (cytosol)
   Genes: fpa:FPR_21760

36. ATP:deoxyuridine 5'-phosphotransferase (rxn01518_c), EC 2.7.1.21
   ATP + Deoxyuridine <=> ADP + H+ + dUMP  (cytosol)
   Genes: fpa:FPR_01990

37. 5'-Nucleotidase (Dump) (rxn29956_c), EC 3.1.3.5
   dUMP + H2O => Deoxyuridine + Phosphate  (cytosol)
   Genes: emt:CPZ25_014430 or fpa:FPR_16530 or fpa:FPR_18450 or bih:BIP78_1623 or ibu:IB211_02953c or obj:EIO64_03180 or fpra:CG447_02090 or bpro:PMF13cell1_04066 or fpa:FPR_07860

38. Dcmp Aminohydrolase (rxn31917_c), EC 3.5.4.12
   H2O + H+ + dCMP <=> NH3 + dUMP  (cytosol)
   Genes: fpa:FPR_16430

39. 5,10-Methylenetetrahydrofolate,Nadph:Dump C-Methyltransferase (rxn04464_c), EC 2.1.1.148
   5-10-Methylenetetrahydrofolate + dUMP + FADH2 <=> FAD + Tetrahydrofolate + dTMP  (cytosol)
   Genes: fpa:FPR_29960

40. 5'-nucleotidase (dTMP) (rxn29955_c), EC 3.1.3.35, 3.1.3.5
   dTMP + H2O => Thymidine + Phosphate  (cytosol)
   Genes: emt:CPZ25_014430 or fpa:FPR_16530 or fpa:FPR_18450 or bih:BIP78_1623 or ibu:IB211_02953c or obj:EIO64_03180 or fpra:CG447_02090 or bpro:PMF13cell1_04066 or fpa:FPR_07860

41. ATP:thymidine 5'-phosphotransferase (rxn01143_c), EC 2.7.1.21
   Thymidine + ATP <=> dTMP + ADP + H+  (cytosol)
   Genes: fpa:FPR_01990

42. Cytidine-5'-Monophosphate Phosphohydrolase (rxn32982_c), EC 3.1.3.5, 3.1.3.91
   CMP + H2O => Cytidine + Phosphate  (cytosol)
   Genes: emt:CPZ25_014430 or fpa:FPR_18450 or bih:BIP78_1623 or ibu:IB211_02953c or obj:EIO64_03180 or fpra:CG447_02090 or bpro:PMF13cell1_04066 or fpa:FPR_07860

43. CARBPSYN-RXN (rxn38060_c), EC 6.3.5.5
   H2CO3 + H2O + 2 ATP + L-Glutamine => Carbamoylphosphate + 2 ADP + Phosphate + L-Glutamate + 2 H+  (cytosol)
   Genes: fpa:FPR_16830 or haxi:HAALTHF_04080n or fpa:FPR_16820

44. ASPCARBTRANS-RXN (rxn35448_c), EC 2.1.3.2
   L-Aspartate + Carbamoylphosphate => Phosphate + H+ + N-Carbamoyl-L-aspartate  (cytosol)
   Genes: fpa:FPR_29920 or fpa:FPR_29910 or eel:EUBELI_20217

45. Dihydroorotase (rxn35449_c), EC 3.5.2.3
   N-Carbamoyl-L-aspartate + H+ <=> S-Dihydroorotate + H2O  (cytosol)
   Genes: fpa:FPR_16760

46. (S)-Dihydroorotate:Nad+ Oxidoreductase (rxn01361_c), EC 1.3.1.14, 1.3.3.2
   NAD + S-Dihydroorotate <=> NADH + H+ + Orotate  (cytosol)
   Genes: cso:CLS_19390 or fpa:FPR_16800 or tsu:Tresu_2513

47. OPRT (rxn38243_c), EC 2.4.2.10
   Orotidylic acid + PPi + H+ <=> Orotate + PRPP  (cytosol)
   Genes: fpa:FPR_16810 or fpa:FPR_18380

48. Uridine triphosphate pyrophosphohydrolase (rxn00463_c), EC 3.6.1.19, 3.6.1.8
   H2O + UTP => PPi + 2 H+ + UMP  (cytosol)
   Genes: fpr:FP2_10070

49. Udpglucose Pyrophosphohydrolase (rxn29978_c), EC 3.6.1.45, 3.6.1.8, 3.6.1.9
   H2O + UDP-glucose => 2 H+ + Glucose-1-phosphate + UMP  (cytosol)
   Genes: fpr:FP2_10070

50. ATP:pseudouridine 5'-phosphotransferase (rxn02375_c), EC 2.7.1.83
   Pseudouridine + ATP <=> Pseudouridine 5'-phosphate + ADP + H+  (cytosol)
   Genes: fpa:FPR_25710

51. Cytidylate Kinase (rxn27766_c), EC 2.7.4.14, 2.7.4.25
   ATP + CMP + H+ <=> ADP + CDP  (cytosol)
   Genes: awo:Awo_c05220 or fpa:FPR_02100

52. 2',3'-Cyclic UMP 3'-nucleotidohydrolase (rxn19341_c), EC 3.1.4.16
   2',3'-Cyclic UMP + H2O <=> 3'-UMP + H+  (cytosol)
   Genes: fpr:FP2_20160

53. 3'-nucleotidase (3'-UMP) (rxn17767_c), EC 3.1.3.6
   H2O + 3'-UMP => Phosphate + Uridine  (cytosol)
   Genes: fpr:FP2_20160

54. 2',3'-Cyclic CMP 3'-nucleotidohydrolase (rxn19340_c), EC 3.1.4.16
   2',3'-Cyclic CMP + H2O <=> 3'-CMP + H+  (cytosol)
   Genes: fpr:FP2_20160

55. 3'-nucleotidase (3'-cMP) (rxn17766_c), EC 3.1.3.6
   H2O + 3'-CMP => Phosphate + Cytidine  (cytosol)
   Genes: fpr:FP2_20160

56. Cytidine-5'-Monophosphate Phosphoribohydrolase (rxn15049_c), EC 3.2.2.10
   H2O + CMP <=> Cytosine + alpha-D-Ribose 5-phosphate  (cytosol)
   Genes: hmar:HVMH_2005

57. Dutp Pyrophosphatase (rxn32257_c), EC 3.6.1.19, 3.6.1.23
   H2O + dUTP => PPi + 2 H+ + dUMP  (cytosol)
   Genes: fpa:FPR_21510 or fpa:FPR_03810

58. ODCase (rxn38244_c), EC 4.1.1.23
   H+ + Orotidylic acid => CO2 + UMP  (cytosol)
   Genes: fpr:FP2_15390

59. CTP synthase (rxn33242_c), EC 6.3.4.2
   H2O + ATP + L-Glutamine + UTP => ADP + Phosphate + L-Glutamate + CTP + 2 H+  (cytosol)
   Genes: fpa:FPR_28980

60. Ctp Diphosphohydrolase (Diphosphate-Forming) (rxn00367_c), EC 3.6.1.-, 3.6.1.65, 3.6.1.8
   CTP + H2O => PPi + CMP + 2 H+  (cytosol)
   Genes: fpr:FP2_10070

61. Utp:Ammonia Ligase (Adp-Forming) (rxn32058_c), EC 6.3.4.2
   ATP + NH3 + UTP => ADP + Phosphate + CTP + 2 H+  (cytosol)
   Genes: fpa:FPR_28980

62. 3-Hydroxypropionate:Nadp+ Oxidoreductase (rxn16149_c), EC 1.1.1.-, 1.1.1.298
   Hydracrylic acid + NADP <=> 3-Oxopropanoate + NADPH + H+  (cytosol)
   Genes: rbar:AWN76_013280

Genes: emt:CPZ25_014430, fpa:FPR_16530, fpa:FPR_18450, bih:BIP78_1623, ibu:IB211_02953c, obj:EIO64_03180, fpra:CG447_02090, bpro:PMF13cell1_04066, fpa:FPR_07860, fpa:FPR_27720, fpa:FPR_13360, ruk:A4V00_06525, fpa:FPR_16830, haxi:HAALTHF_04080n, fpa:FPR_16820, fpa:FPR_10090, mauu:NCTC10437_03774, sphs:ETR14_20825, bprs:CK3_07190, fpa:FPR_04320, fac:FACI_IFERC01G0651, fpa:FPR_04280, oaq:DZC78_11955, fpa:FPR_04270, fpa:FPR_16760, fpa:FPR_20750, fpa:FPR_21760, apv:Apar_0977, fpa:FPR_06940, fpr:FP2_10070, fpa:FPR_29920, fpa:FPR_29910, eel:EUBELI_20217, fpa:FPR_25710, awo:Awo_c05220, fpa:FPR_02100, fpa:FPR_24360, fpa:FPR_01990, fpa:FPR_16810, fpa:FPR_18380, fpa:FPR_06040, fpr:FP2_20160, fpa:FPR_20760, dau:Daud_2046, fpa:FPR_29970, hmar:HVMH_2005, fpa:FPR_21510, fpa:FPR_03810, fpr:FP2_15390, cso:CLS_19390, fpa:FPR_16800, tsu:Tresu_2513, swi:Swit_4109, fpa:FPR_16430, fpa:FPR_29960, fpa:FPR_28980, rbar:AWN76_013280